One subsystem of AGORA2 Salmonella enterica subsp enterica serovar Enteritidis str CDC 2010K 1565, a genome-scale metabolic model of Salmonella enterica subsp enterica serovar Enteritidis str CDC 2010K 1565, version 2.01: 17 reactions and 9 genes.

- L-alanine + proton + Pimeloyl-CoA <=> 8-Amino-7-oxononanoate + Carbon dioxide + Coenzyme A in the cytosol. 8-amino-7-oxononanoate synthase (EC 2.3.1.47), no gene assigned.
- 8-Amino-7-oxononanoate + S-Adenosyl-L-methionine <=> S-Adenosyl-4-methylthio-2-oxobutanoate + 7,8-Diaminononanoate in the cytosol. adenosylmethionine-8-amino-7-oxononanoate transaminase (EC 2.6.1.62), encoded by 886719.3.3389.peg.
- ATP + Carbon dioxide + 7,8-Diaminononanoate => ADP + Dethiobiotin + 3 proton + hydrogenphosphate in the cytosol. dethiobiotin synthase (EC 6.3.3.3), encoded by 886719.3.1749.peg or 886719.3.3385.peg.
- S-Adenosyl-L-methionine + Dethiobiotin + Sulfur => Biotin + 5-Deoxyadenosine + proton + L-methionine in the cytosol. Biotin synthase (EC 2.8.1.6), encoded by 886719.3.3388.peg.
- d-biotin d-sulfoxide + proton + Nicotinamide adenine dinucleotide - reduced => Biotin + Water + Nicotinamide adenine dinucleotide in the cytosol. Biotin sulfoxide reductase (EC 1.-.-.-), encoded by SEEE1565_RS40790.
- d-biotin d-sulfoxide + proton + Nicotinamide adenine dinucleotide phosphate - reduced => Biotin + Water + Nicotinamide adenine dinucleotide phosphate in the cytosol. Biotin sulfoxide reductase (EC 1.-.-.-), encoded by SEEE1565_RS40790.
- Holocarboxylase (biotin covalent bound to Lys residue of apoC) + ATP + Bicarbonate => ADP + Carboxybiotin-carboxyl-carrier protein + proton + hydrogenphosphate in the cytosol. biotin-carboxyl-carrier-protein:carbon-dioxide ligase (ADP-forming), encoded by SEEE1565_RS36250 and unknown gene and SEEE1565_RS45865 and SEEE1565_RS36255.
- S-Adenosyl-L-methionine + Malonyl-CoA => S-Adenosyl-L-homocysteine + Malonyl-CoA methyl ester in the cytosol. Malonyl-CoA methyltransferase BioC (EC 2.1.1.197), no gene assigned.
- proton + Malonyl-[acyl-carrier protein] + Malonyl-CoA methyl ester => 3-ketoglutaryl-ACP methyl ester + Carbon dioxide + Coenzyme A in the cytosol. Malonyl-CoA condensation catalyzed by FabH, no gene assigned.
- 3-ketoglutaryl-ACP methyl ester + proton + Nicotinamide adenine dinucleotide phosphate - reduced => 3-hydroxyglutaryl-ACP methyl ester + Nicotinamide adenine dinucleotide phosphate in the cytosol. 3-ketoacyl-ACP-reductase (FabG), no gene assigned.
- 3-hydroxyglutaryl-ACP methyl ester => Enoylglutaryl-ACP methyl ester + Water in the cytosol. 3-hydroxyacyl-ACP-dehydratase (FabZ), no gene assigned.
- Enoylglutaryl-ACP methyl ester + proton + Nicotinamide adenine dinucleotide phosphate - reduced => Glutaryl-ACP methyl ester + Nicotinamide adenine dinucleotide phosphate in the cytosol. Enoyl-ACP-reductase (FabI), no gene assigned.
- Glutaryl-ACP methyl ester + proton + Malonyl-[acyl-carrier protein] => 3-ketopimeloyl-ACP methyl ester + acyl carrier protein + Carbon dioxide in the cytosol. Glutaryl-ACP condensation catalyzed by FabB or FabF, no gene assigned.
- 3-ketopimeloyl-ACP methyl ester + proton + Nicotinamide adenine dinucleotide phosphate - reduced => 3-hydroxypimeloyl-ACP methyl ester + Nicotinamide adenine dinucleotide phosphate in the cytosol. 3-ketoacyl-ACP-reductase (FabG), no gene assigned.
- 3-hydroxypimeloyl-ACP methyl ester => Enoylpimeloyl-ACP methyl ester + Water in the cytosol. 3-hydroxyacyl-ACP-dehydratase (FabZ), no gene assigned.
- Enoylpimeloyl-ACP methyl ester + proton + Nicotinamide adenine dinucleotide phosphate - reduced => Nicotinamide adenine dinucleotide phosphate + Pimeloyl-ACP methyl ester in the cytosol. Enoyl-ACP-reductase (FabI), no gene assigned.
- Water + Pimeloyl-ACP methyl ester => proton + methanol + Pimeloyl-ACP in the cytosol. Cleavage of ester from pimeloyl-ACP methyl ester (BioH) (EC 3.1.1.85), encoded by 886719.3.3478_4.peg.

Subsystem: Biotin metabolism